Aminoacyl-tRNA biosynthesis in an organism or community that the file does not name
Subsystem of iMF721_SMBL3FBC2 (mfondi/CDKL5_recombinant_production), a genome-scale metabolic model of an organism or community that the file does not name. It holds 20 reactions and 20 genes.
The model file names no subsystems; reactions are grouped by the subsystem or pathway that their identifiers have in BiGG, VMH, KEGG or MetaCyc, so a group may be only a fragment of its pathway.

reaction | equation | compartment | EC | gene rule | PMID
Alanyl-tRNA synthetase | L-Alanine + ATP + tRNA(Ala) + H+ -> L-Alanyl-tRNA + PPi + AMP | cytosol | 6.1.1.7 | PSHA_RS02600 | -
L-Arginine:tRNA(Arg) ligase (AMP-forming) | H+ + L-Arginine + ATP + tRNA(Arg) -> L-Arginyl-tRNA + PPi + AMP | cytosol | 6.1.1.19 | PSHA_RS03210 | -
Asparagynil-tRNA synthetase | H+ + L-Asparagine + ATP + tRNA(Asn) -> Asn-tRNA(Asn) + PPi + AMP | cytosol | 6.1.1.22 | PSHA_RS07925 | -
L-Aspartate:tRNAAsp ligase (AMP-forming) | ATP + L-Aspartate + tRNA(Asp) -> PPi + AMP + Asp-tRNA(Asn) | cytosol | 6.1.1.23 | PSHA_RS07925 | -
L-Aspartate:tRNA(Asp) ligase (AMP-forming) | H+ + L-Aspartate + ATP + tRNA(Asp) -> L-Aspartyl-tRNA(Asp) + PPi + AMP | cytosol | 6.1.1.12, 6.1.1.23 | PSHA_RS10225 | -
L-Cysteine:tRNA(Cys) ligase (AMP-forming) | H+ + L-Cysteine + ATP + tRNA(Cys) -> L-Cysteinyl-tRNA(Cys) + PPi + AMP | cytosol | 6.1.1.16 | PSHA_RS10225 | -
L-Glutamine:tRNA(Gln) ligase (AMP-forming) | H+ + L-Glutamine + ATP + tRNA(Gln) -> Gln-tRNA(Gln) + PPi + AMP | cytosol | 6.1.1.18 | PSHA_RS08050 | -
Glycine:tRNA(Gly) ligase (AMP-forming) | H+ + Glycine + ATP + tRNA(Gly) -> Glycyl-tRNA(Gly) + PPi + AMP | cytosol | 6.1.1.14 | PSHA_RS00025 and PSHA_RS00030 | -
Alanyl-tRNA synthetase | H+ + L-Histidine + ATP + tRNA(His) -> L-Histidyl-tRNA(His) + PPi + AMP | cytosol | 6.1.1.21 | PSHA_RS15525 | -
L-Isoleucine:tRNA(Ile) ligase (AMP-forming) | H+ + L-Isoleucine + ATP + tRNA(Ile) -> L-Isoleucyl-tRNA(Ile) + PPi + AMP | cytosol | 6.1.1.5 | PSHA_RS04480 | -
L-Leucine:tRNA(Leu) ligase (AMP-forming) | H+ + L-Leucine + ATP + tRNA(Leu) -> L-Leucyl-tRNA + PPi + AMP | cytosol | 6.1.1.4 | PSHA_RS05040 | -
L-Lysine:cpd11917 ligase (AMP-forming) | L-Lysine + ATP + tRNA(Lys) -> L-Lysyl-tRNA + PPi + AMP | cytosol | 6.1.1.6 | PSHA_RS02510 | -
L-Methionine:cpd11918 ligase (AMP-forming) | H+ + L-Methionine + ATP + tRNA(Met) -> L-Methionyl-tRNA + PPi + AMP | cytosol | 6.1.1.10 | PSHA_RS06485 | -
L-Phenylalanine:tRNA(Ala) ligase (AMP-forming) | H+ + L-Phenylalanine + ATP + tRNA(Phe) -> L-Phenylalanyl-tRNA(Phe) + PPi + AMP | cytosol | 6.1.1.20 | PSHA_RS09380 and PSHA_RS09375 | -
L-Proline:tRNA(Pro) ligase (AMP-forming) | H+ + L-Proline + ATP + tRNA(Pro) -> L-Prolyl-tRNA(Pro) + PPi + AMP | cytosol | 6.1.1.15 | PSHA_RS07960 | -
L-Serine:tRNA(Ser) ligase (AMP-forming) | L-Serine + ATP + tRNA(Ser) -> L-Seryl-tRNA(Ser) + PPi + AMP | cytosol | 6.1.1.11 | PSHA_RS08395 | -
L-Threonine:tRNA(Thr) ligase (AMP-forming) | L-Threonine + ATP + tRNA(Thr) -> L-Threonyl-tRNA(Thr) + PPi + AMP | cytosol | 6.1.1.3 | PSHA_RS06865 | -
L-Tryptophan -tRNA(Trp) ligase (AMP-forming) | H+ + L-Tryptophan + ATP + tRNA(Trp) -> L-Tryptophanyl-tRNA(Trp) + PPi + AMP | cytosol | 6.1.1.2 | PSHA_RS13320 | -
L-Tyrosine:tRNA(Tyr) ligase (AMP-forming) | H+ + L-Tyrosine + ATP + tRNA(Tyr) -> L-Tyrosyl-tRNA(Tyr) + PPi + AMP | cytosol | 6.1.1.1 | PSHA_RS11885 | -
L-Valine:tRNAVal ligase (AMP-forming) | H+ + L-Valine + ATP + tRNA(Val) -> L-Valyl-tRNA(Val) + PPi + AMP | cytosol | 6.1.1.9 | PSHA_RS11950 | -

Genes: PSHA_RS02600, PSHA_RS03210, PSHA_RS07925, PSHA_RS10225, PSHA_RS08050, PSHA_RS00025, PSHA_RS00030, PSHA_RS15525, PSHA_RS04480, PSHA_RS05040, PSHA_RS02510, PSHA_RS06485, PSHA_RS09380, PSHA_RS09375, PSHA_RS07960, PSHA_RS08395, PSHA_RS06865, PSHA_RS13320, PSHA_RS11885, PSHA_RS11950